A KEGG organism pathway
Organism: Campylobacter sp. VBCF_01 NA2 (Prokaryotes > Bacteria > Campylobacterota > Campylobacter)
The steps and any description are KEGG's general ones. This genome's genes are matched to them by orthology.
Only part of this genome's gene assignments is listed here.

Reactions:
  Phosphoenolpyruvate => Pyruvate. ATP + Pyruvate <=> ADP + Phosphoenolpyruvate (R00200, EC 2.7.1.40). Catalysed by pyruvate kinase: pyk (PF027_03995).
  Phosphoenolpyruvate => Pyruvate. Nucleoside triphosphate + Pyruvate <=> NDP + Phosphoenolpyruvate (R02320, EC 2.7.1.40). Catalysed by pyruvate kinase: pyk.

Name of this pathway: Pyruvate metabolism - Campylobacter sp. VBCF_01 NA2
KEGG pathway camv00620
Class: Metabolism > Carbohydrate metabolism
